F_nucleatum_subsp_vincentii (behzadk/ParaGEM): Reactions with no subsystem
Organism: an organism or community that the file does not name
13 reactions and 6 genes.

1. Alcohol dehydrogenase (propanol) (ALCD3), EC 1.1.1.202
   NAD+ + 1-Propanol <-> H+ + NADH + Propanal  (cytosol)

2. LL-diaminopimelate aminotransferase (DAPNH4T), EC 2.6.1.83
   LL-2,6-Diaminoheptanedioate + 2-Oxoglutarate -> L-Glutamate + H+ + H2O + 2,3,4,5-Tetrahydrodipicolinate  (cytosol)

3. Biomass reaction (Growth)
   0.00022315 10-Formyltetrahydrofolate [cytosol] + 0.514035 L-Alanine [cytosol] + 0.00022315 S-Adenosyl-L-methionine [cytosol] + 0.295991 L-Arginine [cytosol] + 0.241217 L-Asparagine [cytosol] + 0.241217 L-Aspartate [cytosol] + 54.1613 ATP [cytosol] + 0.00520851 Calcium [cytosol] + 0.00520851 Chloride [cytosol] + 0.000576388 CoA [cytosol] + 0.000100067 Co2+ [cytosol] + 0.133598 CTP [cytosol] + 0.000709478 Cu2+ [cytosol] + 0.0916417 L-Cysteine [cytosol] + 0.0261836 DATP [cytosol] + 0.0270352 DCTP [cytosol] + 0.0270352 DGTP [cytosol] + 0.0261836 DTTP [cytosol] + 0.00022315 FAD [cytosol] + 0.00671952 Fe2+ [cytosol] + 0.00781326 Fe3+ [cytosol] + 0.263337 L-Glutamine [cytosol] + 0.263337 L-Glutamate [cytosol] + 0.613051 Glycine [cytosol] + 0.215241 GTP [cytosol] + 48.6343 H2O [cytosol] + 0.0948018 L-Histidine [cytosol] + 0.290725 L-Isoleucine [cytosol] + 0.195325 Potassium [cytosol] + 0.0194691 KDO(2)-lipid IV(A) [periplasm] + 0.450835 L-Leucine [cytosol] + 0.343392 L-Lysine [cytosol] + 0.15379 L-Methionine [cytosol] + 0.00868085 Magnesium [cytosol] + 0.00022315 5,10-Methylenetetrahydrofolate [cytosol] + 0.000691466 Mn2+ [cytosol] + 0.000100067 Menaquinol 8 [cytosol] + 0.0139034 Two disacharide linked murein units, pentapeptide crosslinked tetrapeptide (A2pm->D-ala) (middle of chain) [periplasm] + 0.00183223 NAD+ [cytosol] + 0.000447301 NADP+ [cytosol] + 0.01788 Phosphatidylethanolamine (dihexadecanoyl, n-C16:0) [cytosol] + 0.045977 Phosphatidylethanolamine (dihexadecanoyl, n-C16:0) [periplasm] + 0.0541905 Phosphatidylethanolamine (dihexadec-9enoyl, n-C16:1) [cytosol] + 0.0210742 Phosphatidylethanolamine (dihexadec-9enoyl, n-C16:1) [periplasm] + 0.18539 L-Phenylalanine [cytosol] + 0.00022315 Protoheme [cytosol] + 0.221204 L-Proline [cytosol] + 0.00022315 Pyridoxal 5'-phosphate [cytosol] + 0.00022315 Riboflavin [cytosol] + 0.215937 L-Serine [cytosol] + 0.00022315 Siroheme [cytosol] + 0.00434092 Sulfate [cytosol] + 0.00022315 5,6,7,8-Tetrahydrofolate [cytosol] + 0.00022315 Thiamine diphosphate [cytosol] + 0.253858 L-Threonine [cytosol] + 0.0568813 L-Tryptophan [cytosol] + 0.137989 L-Tyrosine [cytosol] + 0.144201 UTP [cytosol] + 0.423447 L-Valine [cytosol] + 0.00034123 Zinc [cytosol] -> 53.9864 ADP [cytosol] + 53.9864 H+ [cytosol] + 53.982 Phosphate [cytosol] + 0.774424 Diphosphate [cytosol]

4. 3 hydroxyacyl CoA dehydratase  3 hydroxydodecanoyl CoA (ECOAH5_2)
   (S)-3-Hydroxydodecanoyl-CoA <-> H2O + Trans Dodec 2 enoyl CoA  (cytosol)
   Genes: EAA23268_1

5. Glutathione peroxidase (GTHPe_1)
   Oxidized glutathione + 2 H2O <-> 2 Reduced glutathione + Hydrogen peroxide  (extracellular space)
   Genes: EAA24666_1

6. 3 hydroxyacyl CoA dehydrogenase  acetoacetyl CoA (HACD1_2)
   Acetoacetyl-CoA + H+ + NADH <-> NAD+ + S 3 Hydroxybutyryl CoA  (cytosol)
   Genes: EAA23977_1

7. 3 hydroxyacyl CoA dehydratase  3 hydroxybutanoyl CoA (ECOAH1_2)
   S 3 Hydroxybutyryl CoA <-> Crotonoyl-CoA + H2O  (cytosol)
   Genes: EAA23268_1

8. 3-ketoacyl-CoA thiolase (KAT2), EC 2.3.1.9
   3-Oxohexanoyl-CoA + CoA -> Acetyl-CoA + Butanoyl-CoA  (cytosol)

9. Pyruvate synthase (POR_2)
   CoA + Pyruvate + Ferredoxin (oxidized form 4:2) <-> Acetyl-CoA + CO2 + H+ + Ferredoxin (reduced form 4:2)  (cytosol)
   Genes: EAA24989_1

10. Nicotinate phosphoribosyltransferase (NCTPPRT)
   Nicotinate D-ribonucleotide + Diphosphate <-> H+ + Nicotinate + 5-Phospho-alpha-D-ribose 1-diphosphate  (cytosol)

11. NADH oxidase (NOX), EC 1.6.3.3
   H+ + NADH + O2 -> Hydrogen peroxide + NAD+  (cytosol)
   Genes: EAA24837_1 and EAA24838_1

12. SCYSSL (SCYSSL_1)
   2 Reduced glutathione + S-Sulfo-L-cysteine <-> L-Cysteine + Oxidized glutathione + H+ + Sulfite  (cytosol)

13. Oxygen Independent coproporphyrinogen-III oxidase (CPPPGOAN2_1)
   2 S-Adenosyl-L-methionine + Coproporphyrinogen III + 2 NADPH + 2 Ferredoxin (oxidized form 4:2) -> 2 CO2 + 2 5'-Deoxyadenosine + 2 H+ + 2 L-Methionine + 2 NADP+ + Protoporphyrinogen IX + 2 Ferredoxin (reduced form 4:2)  (cytosol)